starch biosynthesis in Faecalibacterium prausnitzii
Subsystem of Generated by homology with MetaCyc database (JunGeng/Microbiota-D3), a genome-scale metabolic model of Faecalibacterium prausnitzii. It holds 3 reactions and 3 genes.

1. ADP-glucose pyrophosphorylase;glucose 1-phosphate adenylyltransferase;glucose-1-phosphate adenylyltransferase (GLUC1PADENYLTRANS-RXN), EC 2.7.7.27
   ATP + alpha-D-glucopyranose 1-phosphate + H+ → ADP-alpha-D-glucose + diphosphate  (system)
   Genes: WP_005930302.1

2. phosphoglucomutase;alpha-phosphoglucomutase (PHOSPHOGLUCMUT-RXN), EC 5.4.2.2
   alpha-D-glucopyranose 1-phosphate ⇌ D-glucose-6-phosphate  (system)
   Genes: WP_005933408.1

3. phosphohexose isomerase;phosphoglucose isomerase;glucose-6-phosphate isomerase;Glucose-6-phosphate isomerase;glucose 6-phosphate isomerase (PGLUCISOM-RXN), EC 5.3.1.9
   D-glucose-6-phosphate ⇌ beta-D-fructofuranose 6-phosphate  (system)
   Genes: WP_005932941.1

Genes: WP_005930302.1, WP_005933408.1, WP_005932941.1